One subsystem of AGORA2 Streptococcus mutans R221, a genome-scale metabolic model of Streptococcus mutans R221, version 2.01: 15 reactions and 16 genes.

- ATP + 5-Phospho-alpha-D-ribose 1-diphosphate → Diphosphate + 1-(5-Phosphoribosyl)-ATP in the cytosol. ATP phosphoribosyltransferase (EC 2.4.2.17), encoded by 857101.3.246_2.peg.
- H2O + 1-(5-Phosphoribosyl)-ATP → H+ + Diphosphate + 1-(5-Phosphoribosyl)-AMP in the cytosol. phosphoribosyl-ATP pyrophosphatase (EC 3.6.1.31), encoded by 857101.3.1371_4.peg.
- H2O + 1-(5-Phosphoribosyl)-AMP → 1-(5-Phosphoribosyl)-5-[(5-phosphoribosylamino)methylideneamino]imidazole-4-carboxamide in the cytosol. phosphoribosyl-AMP cyclohydrolase (EC 3.5.4.19), encoded by 857101.3.1373_5.peg.
- 1-(5-Phosphoribosyl)-5-[(5-phosphoribosylamino)methylideneamino]imidazole-4-carboxamide ⇌ 5-[(5-phospho-1-deoxyribulos-1-ylamino)methylideneamino]-1-(5-phosphoribosyl)imidazole-4-carboxamide in the cytosol. 1-(5-phosphoribosyl)-5-[(5-phosphoribosylamino)methylideneamino)imidazole-4-carboxamide isomerase (EC 5.3.1.16), encoded by 857101.3.1375_6.peg.
- L-glutamine + 5-[(5-phospho-1-deoxyribulos-1-ylamino)methylideneamino]-1-(5-phosphoribosyl)imidazole-4-carboxamide → 5-Amino-1-(5-Phospho-D-ribosyl)imidazole-4-carboxamide + D-erythro-1-(Imidazol-4-yl)glycerol 3-phosphate + L-glutamate + H+ in the cytosol. Imidazole-glycerol-3-phosphate synthase (EC 2.4.2.-), encoded by 857101.3.252_7.peg.
- D-erythro-1-(Imidazol-4-yl)glycerol 3-phosphate → H2O + 3-(Imidazol-4-yl)-2-oxopropyl phosphate in the cytosol. imidazoleglycerol-phosphate dehydratase (EC 4.2.1.19), encoded by 857101.3.250_8.peg.
- 2-Oxoglutarate + L-Histidinol phosphate ⇌ L-glutamate + 3-(Imidazol-4-yl)-2-oxopropyl phosphate in the cytosol. Histidinol-phosphate aminotransferase (EC 2.6.1.9), encoded by 857101.3.245_9.peg.
- N-Formimidoyl-L-glutamate + H2O + H+ → Formamide + L-glutamate in the cytosol. formimidoylglutamase (EC 3.5.3.8), encoded by SMU107_RS02555.
- H2O + L-Histidinol phosphate → L-Histidinol + phosphate in the cytosol. histidinol-phosphatase (EC 3.1.3.15), encoded by 857101.3.1243_11.peg.
- H2O + L-Histidinol + 2 NAD+ → 3 H+ + L-histidine + 2 NADH in the cytosol. histidinol dehydrogenase (EC 1.1.1.23), encoded by 857101.3.248_15.peg.
- H+ + L-histidine → CO2 + Histamine in the cytosol. Histidine Decarboxylase (EC 4.1.1.22, 4.1.1.28), encoded by WP_002269096.1 or SMU107_RS00945.
- L-Histidinol + NAD+ ⇌ H+ + L-Histidinal + NADH in the cytosol. L-histidinol:NAD+ oxidoreductase, encoded by (SMU107_RS08345 or WP_002263174.1) or (WP_002263174.1 or SMU107_RS08345).
- H2O + L-Histidinal + NAD+ → 2 H+ + L-histidine + NADH in the cytosol. L-histidinal:NAD+ oxidoreductase, encoded by (WP_002263174.1 or SMU107_RS08345) or (WP_002263174.1 or SMU107_RS08345).
- H2O + Indole-3-acetamide → indole-3-acetate + Ammonium in the cytosol. iad[c] amidohydrolase (EC 3.5.1.4), encoded by SMU107_RS06930.
- H2O + N-Formyl-L-aspartate ⇌ L-aspartate + Formate in the cytosol. N-Formyl-L-aspartate amidohydrolase, encoded by SMU107_RS03115.

Subsystem: Histidine metabolism